Cardiolipin Biosynthesis CL(16:0/20:4(5Z,8Z,11Z,14Z)/20:3(11Z,14Z,17Z)/22:6(4Z,7Z,10Z,13Z,16Z,19Z)) (SMP0207493)

Organism: Homo sapiens
Category: Metabolic

Reactions among these elements
1. Dihydroxyacetone phosphate + NADH => Glycerol 3-phosphate + NAD; catalyst: Glycerol-3-phosphate dehydrogenase [NAD(+)], cytoplasmic (GPD1)
2. LysoPA(16:0/0:0) + Arachidonyl-CoA => PA(16:0/20:4(5Z,8Z,11Z,14Z)) + Coenzyme A; catalyst: 1-Acyl-sn-glycerol-3-phosphate acyltransferase epsilon (AGPAT5)
3. Cytidine triphosphate + PA(16:0/20:4(5Z,8Z,11Z,14Z)) => Pyrophosphate + CDP-DG(16:0/20:4(5Z,8Z,11Z,14Z)); catalyst: Phosphatidate cytidylyltransferase 2 (CDS2)
4. CDP-DG(16:0/20:4(5Z,8Z,11Z,14Z)) + Glycerol 3-phosphate => PGP(16:0/20:4(5Z,8Z,11Z,14Z)) + Cytidine monophosphate; catalyst: CDP-diacylglycerol--glycerol-3-phosphate 3-phosphatidyltransferase, mitochondrial (PGS1)

Proteins
Glycerol-3-phosphate dehydrogenase [NAD(+)], cytoplasmic (GPD1, P21695); 1-Acyl-sn-glycerol-3-phosphate acyltransferase epsilon (AGPAT5, Q9NUQ2); Phosphatidate cytidylyltransferase 2 (CDS2, O95674); CDP-diacylglycerol--glycerol-3-phosphate 3-phosphatidyltransferase, mitochondrial (PGS1, Q32NB8); Phosphatidylglycerophosphatase and protein-tyrosine phosphatase 1 (PTPMT1, Q8WUK0); Cardiolipin synthase (CRLS1, Q9UJA2); Glycerol-3-phosphate acyltransferase

Genes in the diagram
GPAM

Metabolites
Arachidonyl-CoA; CDP-DG(16:0/20:4(5Z,8Z,11Z,14Z)); Coenzyme A; Cytidine monophosphate; Cytidine triphosphate; Dihydroxyacetone phosphate; Glycerol 3-phosphate; Hydrogen Ion; LysoPA(16:0/0:0); NAD; NADH; PA(16:0/20:4(5Z,8Z,11Z,14Z)); PG(16:0/16:0); PGP(16:0/20:4(5Z,8Z,11Z,14Z)); Phosphate; Pyrophosphate; Water

Summary
Cardiolipin (CL) is an important component of the inner mitochondrial membrane where it constitutes about 20% of the total lipid composition. It is essential for the optimal function of numerous enzymes that are involved in mitochondrial energy metabolism (Wikipedia). Cardiolipin biosynthesis occurs mainly in the mitochondria, but there also exists an alternative synthesis route for CDP-diacylglycerol that takes place in the endoplasmic reticulum. This second route may supplement this pathway. All membrane-localized enzymes are coloured dark green in the image. First, dihydroxyacetone phosphate (or glycerone phosphate) from glycolysis is used by the cytosolic enzyme glycerol-3-phosphate dehydrogenase [NAD(+)] to synthesize sn-glycerol 3-phosphate. Second, the mitochondrial outer membrane enzyme glycerol-3-phosphate acyltransferase esterifies an acyl-group to the sn-1 position of sn-glycerol 3-phosphate to form 1-acyl-sn-glycerol 3-phosphate (lysophosphatidic acid or LPA). Third, the enzyme 1-acyl-sn-glycerol-3-phosphate acyltransferase converts LPA into phosphatidic acid (PA or 1,2-diacyl-sn-glycerol 3-phosphate) by esterifying an acyl-group to the sn-2 position of the glycerol backbone. PA is then transferred to the inner mitochondrial membrane to continue cardiolipin synthesis. Fourth, magnesium-dependent phosphatidate cytidylyltransferase catalyzes the conversion of PA into CDP-diacylglycerol. Fifth, CDP-diacylglycerol--glycerol-3-phosphate 3-phosphatidyltransferase synthesizes phosphatidylglycerophosphate (PGP). Sixth, phosphatidylglycerophosphatase and protein-tyrosine phosphatase dephosphorylates PGP to form phosphatidylglycerol (PG). Last, cardiolipin synthase catalyzes the synthesis of cardiolipin by transferring a phosphatidyl group from a second CDP-diacylglycerol to PG. It requires a divalent metal cation cofactor.

References
PMID 16678169, PMID 21173190, PMID 22409430, PMID 16460752, PMID 24549054, PMID 7772607, PMID 14702039, PMID 17974005